Fatty acid metabolism - Methylocapsa sp. D3K7
KEGG pathway medk01212
Organism: Methylocapsa sp. D3K7 (Prokaryotes > Bacteria > Alphaproteobacteria > Methylocapsa)
The steps and any description are KEGG's general ones. This genome's genes are matched to them by orthology.
Class: Pathway map

## Fatty acid biosynthesis, elongation (module M00083, complete in this genome)
1. Acetyl-[acyl-carrier protein] + Malonyl-[acyl-carrier protein] => Acetoacetyl-[acp]. Acetyl-[acyl-carrier protein] + Malonyl-[acyl-carrier protein] <=> Acetoacetyl-[acp] + CO2 + Acyl-carrier protein (R04355, EC 2.3.1.179, 2.3.1.41). Catalysed by 3-oxoacyl-[acyl-carrier-protein] synthase I: fabB (QEV83_02540); 3-oxoacyl-[acyl-carrier-protein] synthase II: fabF (QEV83_14240).
2. Acetoacetyl-[acp] => (3R)-3-Hydroxybutanoyl-[acyl-carrier protein]. (3R)-3-Hydroxybutanoyl-[acyl-carrier protein] + NADP+ <=> Acetoacetyl-[acp] + NADPH + H+ (R04533, EC 1.1.1.100). Catalysed by 3-oxoacyl-[acyl-carrier protein] reductase: fabG (QEV83_14230), QEV83_15865.
3. (3R)-3-Hydroxybutanoyl-[acyl-carrier protein] => But-2-enoyl-[acyl-carrier protein]. (3R)-3-Hydroxybutanoyl-[acyl-carrier protein] <=> But-2-enoyl-[acyl-carrier protein] + H2O (R04428, EC 4.2.1.59). Catalysed by 3-hydroxyacyl-[acyl-carrier protein] dehydratase / trans-2-decenoyl-[acyl-carrier protein] isomerase: fabA (QEV83_02535); 3-hydroxyacyl-[acyl-carrier-protein] dehydratase: fabZ (QEV83_03430).
4. But-2-enoyl-[acyl-carrier protein] => Butyryl-[acp]. Butyryl-[acp] + NAD+ <=> But-2-enoyl-[acyl-carrier protein] + NADH + H+ (R04429, EC 1.3.1.9). Catalysed by enoyl-[acyl-carrier protein] reductase I: fabI (QEV83_02545), fabI (QEV83_11010), fabI (QEV83_15075). Alternatively: Butyryl-[acp] + NADP+ <=> But-2-enoyl-[acyl-carrier protein] + NADPH + H+ (R04430, EC 1.3.1.10). Catalysed by enoyl-[acyl-carrier protein] reductase I: fabI.
5. Butyryl-[acp] + Malonyl-[acyl-carrier protein] => 3-Oxohexanoyl-[acp]. Butyryl-[acp] + Malonyl-[acyl-carrier protein] <=> 3-Oxohexanoyl-[acp] + CO2 + Acyl-carrier protein (R04952, EC 2.3.1.179, 2.3.1.41). Catalysed by 3-oxoacyl-[acyl-carrier-protein] synthase I: fabB; 3-oxoacyl-[acyl-carrier-protein] synthase II: fabF.
6. 3-Oxohexanoyl-[acp] => (3R)-3-Hydroxyhexanoyl-[acyl-carrier protein]. (3R)-3-Hydroxyhexanoyl-[acyl-carrier protein] + NADP+ <=> 3-Oxohexanoyl-[acp] + NADPH + H+ (R04953, EC 1.1.1.100). Catalysed by 3-oxoacyl-[acyl-carrier protein] reductase: fabG, QEV83_15865.
7. (3R)-3-Hydroxyhexanoyl-[acyl-carrier protein] => trans-Hex-2-enoyl-[acp]. (3R)-3-Hydroxyhexanoyl-[acyl-carrier protein] <=> trans-Hex-2-enoyl-[acp] + H2O (R04954, EC 4.2.1.59). Catalysed by 3-hydroxyacyl-[acyl-carrier protein] dehydratase / trans-2-decenoyl-[acyl-carrier protein] isomerase: fabA; 3-hydroxyacyl-[acyl-carrier-protein] dehydratase: fabZ.
8. trans-Hex-2-enoyl-[acp] => Hexanoyl-[acp]. Hexanoyl-[acp] + NAD+ <=> trans-Hex-2-enoyl-[acp] + NADH + H+ (R04955, EC 1.3.1.9). Catalysed by enoyl-[acyl-carrier protein] reductase I: fabI. Alternatively: Hexanoyl-[acp] + NADP+ <=> trans-Hex-2-enoyl-[acp] + NADPH + H+ (R04956, EC 1.3.1.10). Catalysed by enoyl-[acyl-carrier protein] reductase I: fabI.
9. Hexanoyl-[acp] + Malonyl-[acyl-carrier protein] => 3-Oxooctanoyl-[acp]. Hexanoyl-[acp] + Malonyl-[acyl-carrier protein] <=> 3-Oxooctanoyl-[acp] + CO2 + Acyl-carrier protein (R04957, EC 2.3.1.179, 2.3.1.41). Catalysed by 3-oxoacyl-[acyl-carrier-protein] synthase I: fabB; 3-oxoacyl-[acyl-carrier-protein] synthase II: fabF.
10. 3-Oxooctanoyl-[acp] => (3R)-3-Hydroxyoctanoyl-[acyl-carrier protein]. (3R)-3-Hydroxyoctanoyl-[acyl-carrier protein] + NADP+ <=> 3-Oxooctanoyl-[acp] + NADPH + H+ (R04536, EC 1.1.1.100). Catalysed by 3-oxoacyl-[acyl-carrier protein] reductase: fabG, QEV83_15865.
11. (3R)-3-Hydroxyoctanoyl-[acyl-carrier protein] => trans-Oct-2-enoyl-[acp]. (3R)-3-Hydroxyoctanoyl-[acyl-carrier protein] <=> trans-Oct-2-enoyl-[acp] + H2O (R04537, EC 4.2.1.59). Catalysed by 3-hydroxyacyl-[acyl-carrier protein] dehydratase / trans-2-decenoyl-[acyl-carrier protein] isomerase: fabA; 3-hydroxyacyl-[acyl-carrier-protein] dehydratase: fabZ.
12. trans-Oct-2-enoyl-[acp] => Octanoyl-[acp]. Octanoyl-[acp] + NAD+ <=> trans-Oct-2-enoyl-[acp] + NADH + H+ (R04958, EC 1.3.1.9). Catalysed by enoyl-[acyl-carrier protein] reductase I: fabI. Alternatively: Octanoyl-[acp] + NADP+ <=> trans-Oct-2-enoyl-[acp] + NADPH + H+ (R04959, EC 1.3.1.10). Catalysed by enoyl-[acyl-carrier protein] reductase I: fabI.
13. Octanoyl-[acp] + Malonyl-[acyl-carrier protein] => 3-Oxodecanoyl-[acp]. Octanoyl-[acp] + Malonyl-[acyl-carrier protein] <=> 3-Oxodecanoyl-[acp] + CO2 + Acyl-carrier protein (R04960, EC 2.3.1.179, 2.3.1.41). Catalysed by 3-oxoacyl-[acyl-carrier-protein] synthase I: fabB; 3-oxoacyl-[acyl-carrier-protein] synthase II: fabF.
14. 3-Oxodecanoyl-[acp] => (3R)-3-Hydroxydecanoyl-[acyl-carrier protein]. (3R)-3-Hydroxydecanoyl-[acyl-carrier protein] + NADP+ <=> 3-Oxodecanoyl-[acp] + NADPH (R04534, EC 1.1.1.100). Catalysed by 3-oxoacyl-[acyl-carrier protein] reductase: fabG, QEV83_15865.
15. (3R)-3-Hydroxydecanoyl-[acyl-carrier protein] => trans-Dec-2-enoyl-[acp]. (3R)-3-Hydroxydecanoyl-[acyl-carrier protein] <=> trans-Dec-2-enoyl-[acp] + H2O (R04535, EC 4.2.1.59). Catalysed by 3-hydroxyacyl-[acyl-carrier protein] dehydratase / trans-2-decenoyl-[acyl-carrier protein] isomerase: fabA; 3-hydroxyacyl-[acyl-carrier-protein] dehydratase: fabZ.
16. trans-Dec-2-enoyl-[acp] => Decanoyl-[acp]. Decanoyl-[acp] + NAD+ <=> trans-Dec-2-enoyl-[acp] + NADH + H+ (R04961, EC 1.3.1.9). Catalysed by enoyl-[acyl-carrier protein] reductase I: fabI. Alternatively: Decanoyl-[acp] + NADP+ <=> trans-Dec-2-enoyl-[acp] + NADPH + H+ (R04962, EC 1.3.1.10). Catalysed by enoyl-[acyl-carrier protein] reductase I: fabI.
17. Decanoyl-[acp] + Malonyl-[acyl-carrier protein] => 3-Oxododecanoyl-[acp]. Decanoyl-[acp] + Malonyl-[acyl-carrier protein] <=> 3-Oxododecanoyl-[acp] + CO2 + Acyl-carrier protein (R04963, EC 2.3.1.179, 2.3.1.41). Catalysed by 3-oxoacyl-[acyl-carrier-protein] synthase I: fabB; 3-oxoacyl-[acyl-carrier-protein] synthase II: fabF.
18. 3-Oxododecanoyl-[acp] => (3R)-3-Hydroxydodecanoyl-[acyl-carrier protein]. (3R)-3-Hydroxydodecanoyl-[acyl-carrier protein] + NADP+ <=> 3-Oxododecanoyl-[acp] + NADPH + H+ (R04964, EC 1.1.1.100). Catalysed by 3-oxoacyl-[acyl-carrier protein] reductase: fabG, QEV83_15865.
19. (3R)-3-Hydroxydodecanoyl-[acyl-carrier protein] => trans-Dodec-2-enoyl-[acp]. (3R)-3-Hydroxydodecanoyl-[acyl-carrier protein] <=> trans-Dodec-2-enoyl-[acp] + H2O (R04965, EC 4.2.1.59). Catalysed by 3-hydroxyacyl-[acyl-carrier protein] dehydratase / trans-2-decenoyl-[acyl-carrier protein] isomerase: fabA; 3-hydroxyacyl-[acyl-carrier-protein] dehydratase: fabZ.
20. trans-Dodec-2-enoyl-[acp] => Dodecanoyl-[acyl-carrier protein]. Dodecanoyl-[acyl-carrier protein] + NAD+ <=> trans-Dodec-2-enoyl-[acp] + NADH + H+ (R04724, EC 1.3.1.9). Catalysed by enoyl-[acyl-carrier protein] reductase I: fabI. Alternatively: Dodecanoyl-[acyl-carrier protein] + NADP+ <=> trans-Dodec-2-enoyl-[acp] + NADPH + H+ (R04725, EC 1.3.1.10). Catalysed by enoyl-[acyl-carrier protein] reductase I: fabI.
21. Dodecanoyl-[acyl-carrier protein] + Malonyl-[acyl-carrier protein] => 3-Oxotetradecanoyl-[acp]. Dodecanoyl-[acyl-carrier protein] + Malonyl-[acyl-carrier protein] <=> 3-Oxotetradecanoyl-[acp] + CO2 + Acyl-carrier protein (R04726, EC 2.3.1.179, 2.3.1.41). Catalysed by 3-oxoacyl-[acyl-carrier-protein] synthase I: fabB; 3-oxoacyl-[acyl-carrier-protein] synthase II: fabF.
22. 3-Oxotetradecanoyl-[acp] => (3R)-3-Hydroxytetradecanoyl-[acyl-carrier protein]. (3R)-3-Hydroxytetradecanoyl-[acyl-carrier protein] + NADP+ <=> 3-Oxotetradecanoyl-[acp] + NADPH + H+ (R04566, EC 1.1.1.100). Catalysed by 3-oxoacyl-[acyl-carrier protein] reductase: fabG, QEV83_15865.
23. (3R)-3-Hydroxytetradecanoyl-[acyl-carrier protein] => trans-Tetradec-2-enoyl-[acp]. (3R)-3-Hydroxytetradecanoyl-[acyl-carrier protein] <=> trans-Tetradec-2-enoyl-[acp] + H2O (R04568, EC 4.2.1.59). Catalysed by 3-hydroxyacyl-[acyl-carrier protein] dehydratase / trans-2-decenoyl-[acyl-carrier protein] isomerase: fabA; 3-hydroxyacyl-[acyl-carrier-protein] dehydratase: fabZ.
24. trans-Tetradec-2-enoyl-[acp] => Tetradecanoyl-[acp]. Tetradecanoyl-[acp] + NAD+ <=> trans-Tetradec-2-enoyl-[acp] + NADH + H+ (R04966, EC 1.3.1.9). Catalysed by enoyl-[acyl-carrier protein] reductase I: fabI. Alternatively: Tetradecanoyl-[acp] + NADP+ <=> trans-Tetradec-2-enoyl-[acp] + NADPH + H+ (R04967, EC 1.3.1.10). Catalysed by enoyl-[acyl-carrier protein] reductase I: fabI.
25. Tetradecanoyl-[acp] + Malonyl-[acyl-carrier protein] => 3-Oxohexadecanoyl-[acp]. Tetradecanoyl-[acp] + Malonyl-[acyl-carrier protein] <=> 3-Oxohexadecanoyl-[acp] + CO2 + Acyl-carrier protein (R04968, EC 2.3.1.179, 2.3.1.41). Catalysed by 3-oxoacyl-[acyl-carrier-protein] synthase I: fabB; 3-oxoacyl-[acyl-carrier-protein] synthase II: fabF.
26. 3-Oxohexadecanoyl-[acp] => (3R)-3-Hydroxypalmitoyl-[acyl-carrier protein]. (3R)-3-Hydroxypalmitoyl-[acyl-carrier protein] + NADP+ <=> 3-Oxohexadecanoyl-[acp] + NADPH + H+ (R04543, EC 1.1.1.100). Catalysed by 3-oxoacyl-[acyl-carrier protein] reductase: fabG, QEV83_15865.
27. (3R)-3-Hydroxypalmitoyl-[acyl-carrier protein] => trans-Hexadec-2-enoyl-[acp]. (3R)-3-Hydroxypalmitoyl-[acyl-carrier protein] <=> trans-Hexadec-2-enoyl-[acp] + H2O (R04544, EC 4.2.1.59). Catalysed by 3-hydroxyacyl-[acyl-carrier protein] dehydratase / trans-2-decenoyl-[acyl-carrier protein] isomerase: fabA; 3-hydroxyacyl-[acyl-carrier-protein] dehydratase: fabZ.
28. trans-Hexadec-2-enoyl-[acp] => Hexadecanoyl-[acp]. Hexadecanoyl-[acp] + NAD+ <=> trans-Hexadec-2-enoyl-[acp] + NADH + H+ (R04969, EC 1.3.1.9). Catalysed by enoyl-[acyl-carrier protein] reductase I: fabI. Alternatively: Hexadecanoyl-[acp] + NADP+ <=> trans-Hexadec-2-enoyl-[acp] + NADPH + H+ (R04970, EC 1.3.1.10). Catalysed by enoyl-[acyl-carrier protein] reductase I: fabI.

## Fatty acid biosynthesis, initiation (module M00082, complete in this genome)
1. Acetyl-CoA => Malonyl-CoA. ATP + Acetyl-CoA + HCO3- <=> ADP + Orthophosphate + Malonyl-CoA (R00742, EC 6.4.1.2). Catalysed by acetyl-CoA carboxylase, biotin carboxylase subunit: accC (QEV83_19350); acetyl-CoA carboxylase carboxyl transferase subunit alpha: QEV83_15605; acetyl-CoA carboxylase carboxyl transferase subunit beta: accD (QEV83_16765); acetyl-CoA carboxylase biotin carboxyl carrier protein: QEV83_19345.
2. Malonyl-CoA => Malonyl-[acyl-carrier protein]. Malonyl-CoA + Acyl-carrier protein <=> CoA + Malonyl-[acyl-carrier protein] (R01626, EC 2.3.1.39). Catalysed by [acyl-carrier-protein] S-malonyltransferase: fabD (QEV83_14225).
3. From the substrate of step 1: Acetyl-CoA => Acetyl-[acyl-carrier protein]. Reaction R01624. No gene is listed for this step.
4. Acetyl-[acyl-carrier protein] + Malonyl-[acyl-carrier protein] => Acetoacetyl-[acp]. Reaction R04355 (fabB, fabF), as in step 1 of module M00083.
  Alternative to steps 3-4: Acetyl-CoA + Malonyl-[acyl-carrier protein] => Acetoacetyl-[acp]. Acetyl-CoA + Malonyl-[acyl-carrier protein] <=> Acetoacetyl-[acp] + CoA + CO2 (R10707, EC 2.3.1.180). Catalysed by 3-oxoacyl-[acyl-carrier-protein] synthase III: QEV83_07025, QEV83_10030.

## Further reactions
  trans-Hexadec-2-enoyl-CoA <=> (S)-3-Hydroxyhexadecanoyl-CoA. (S)-3-Hydroxyhexadecanoyl-CoA <=> trans-Hexadec-2-enoyl-CoA + H2O (R04738, EC 4.2.1.17). Catalysed by 3-hydroxyacyl-CoA dehydrogenase / enoyl-CoA hydratase / 3-hydroxybutyryl-CoA epimerase: QEV83_17260; 3-hydroxyacyl-CoA dehydrogenase / enoyl-CoA hydratase / 3-hydroxybutyryl-CoA epimerase / enoyl-CoA isomerase: fadB (QEV83_07705).
  (S)-3-Hydroxyhexadecanoyl-CoA <=> 3-Oxopalmitoyl-CoA. (S)-3-Hydroxyhexadecanoyl-CoA + NAD+ <=> 3-Oxopalmitoyl-CoA + NADH + H+ (R04737, EC 1.1.1.35). Catalysed by 3-hydroxyacyl-CoA dehydrogenase / enoyl-CoA hydratase / 3-hydroxybutyryl-CoA epimerase: QEV83_17260; 3-hydroxyacyl-CoA dehydrogenase / enoyl-CoA hydratase / 3-hydroxybutyryl-CoA epimerase / enoyl-CoA isomerase: fadB.
  trans-Tetradec-2-enoyl-CoA <=> (S)-3-Hydroxytetradecanoyl-CoA. (S)-3-Hydroxytetradecanoyl-CoA <=> trans-Tetradec-2-enoyl-CoA + H2O (R04740, EC 4.2.1.17). Catalysed by 3-hydroxyacyl-CoA dehydrogenase / enoyl-CoA hydratase / 3-hydroxybutyryl-CoA epimerase: QEV83_17260; 3-hydroxyacyl-CoA dehydrogenase / enoyl-CoA hydratase / 3-hydroxybutyryl-CoA epimerase / enoyl-CoA isomerase: fadB.
  (S)-3-Hydroxytetradecanoyl-CoA <=> 3-Oxotetradecanoyl-CoA. (S)-3-Hydroxytetradecanoyl-CoA + NAD+ <=> 3-Oxotetradecanoyl-CoA + NADH (R04739, EC 1.1.1.35). Catalysed by 3-hydroxyacyl-CoA dehydrogenase / enoyl-CoA hydratase / 3-hydroxybutyryl-CoA epimerase: QEV83_17260; 3-hydroxyacyl-CoA dehydrogenase / enoyl-CoA hydratase / 3-hydroxybutyryl-CoA epimerase / enoyl-CoA isomerase: fadB.
  2-trans-Dodecenoyl-CoA <=> (S)-3-Hydroxydodecanoyl-CoA. (S)-3-Hydroxydodecanoyl-CoA <=> 2-trans-Dodecenoyl-CoA + H2O (R04170, EC 4.2.1.17). Catalysed by 3-hydroxyacyl-CoA dehydrogenase / enoyl-CoA hydratase / 3-hydroxybutyryl-CoA epimerase: QEV83_17260; 3-hydroxyacyl-CoA dehydrogenase / enoyl-CoA hydratase / 3-hydroxybutyryl-CoA epimerase / enoyl-CoA isomerase: fadB.
  (S)-3-Hydroxydodecanoyl-CoA <=> 3-Oxododecanoyl-CoA. (S)-3-Hydroxydodecanoyl-CoA + NAD+ <=> 3-Oxododecanoyl-CoA + NADH + H+ (R04741, EC 1.1.1.35). Catalysed by 3-hydroxyacyl-CoA dehydrogenase / enoyl-CoA hydratase / 3-hydroxybutyryl-CoA epimerase: QEV83_17260; 3-hydroxyacyl-CoA dehydrogenase / enoyl-CoA hydratase / 3-hydroxybutyryl-CoA epimerase / enoyl-CoA isomerase: fadB.
  trans-Dec-2-enoyl-CoA <=> (S)-Hydroxydecanoyl-CoA. (S)-Hydroxydecanoyl-CoA <=> trans-Dec-2-enoyl-CoA + H2O (R04744, EC 4.2.1.17). Catalysed by 3-hydroxyacyl-CoA dehydrogenase / enoyl-CoA hydratase / 3-hydroxybutyryl-CoA epimerase: QEV83_17260; 3-hydroxyacyl-CoA dehydrogenase / enoyl-CoA hydratase / 3-hydroxybutyryl-CoA epimerase / enoyl-CoA isomerase: fadB.
  trans-Oct-2-enoyl-CoA <=> (S)-3-Hydroxyoctanoyl-CoA. (S)-3-Hydroxyoctanoyl-CoA <=> trans-Oct-2-enoyl-CoA + H2O (R04746, EC 4.2.1.17). Catalysed by 3-hydroxyacyl-CoA dehydrogenase / enoyl-CoA hydratase / 3-hydroxybutyryl-CoA epimerase: QEV83_17260; 3-hydroxyacyl-CoA dehydrogenase / enoyl-CoA hydratase / 3-hydroxybutyryl-CoA epimerase / enoyl-CoA isomerase: fadB.
  (S)-3-Hydroxyoctanoyl-CoA <=> 3-Oxooctanoyl-CoA. (S)-3-Hydroxyoctanoyl-CoA + NAD+ <=> 3-Oxooctanoyl-CoA + NADH + H+ (R04745, EC 1.1.1.35). Catalysed by 3-hydroxyacyl-CoA dehydrogenase / enoyl-CoA hydratase / 3-hydroxybutyryl-CoA epimerase: QEV83_17260; 3-hydroxyacyl-CoA dehydrogenase / enoyl-CoA hydratase / 3-hydroxybutyryl-CoA epimerase / enoyl-CoA isomerase: fadB.
  trans-Hex-2-enoyl-CoA <=> (S)-Hydroxyhexanoyl-CoA. (S)-Hydroxyhexanoyl-CoA <=> trans-Hex-2-enoyl-CoA + H2O (R04749, EC 4.2.1.17). Catalysed by 3-hydroxyacyl-CoA dehydrogenase / enoyl-CoA hydratase / 3-hydroxybutyryl-CoA epimerase: QEV83_17260; 3-hydroxyacyl-CoA dehydrogenase / enoyl-CoA hydratase / 3-hydroxybutyryl-CoA epimerase / enoyl-CoA isomerase: fadB.
  (S)-Hydroxyhexanoyl-CoA <=> 3-Oxohexanoyl-CoA. (S)-Hydroxyhexanoyl-CoA + NAD+ <=> 3-Oxohexanoyl-CoA + NADH + H+ (R04748, EC 1.1.1.35). Catalysed by 3-hydroxyacyl-CoA dehydrogenase / enoyl-CoA hydratase / 3-hydroxybutyryl-CoA epimerase: QEV83_17260; 3-hydroxyacyl-CoA dehydrogenase / enoyl-CoA hydratase / 3-hydroxybutyryl-CoA epimerase / enoyl-CoA isomerase: fadB.
  3-Oxohexanoyl-CoA <=> Butanoyl-CoA + Acetyl-CoA. Acetyl-CoA + Butanoyl-CoA <=> CoA + 3-Oxohexanoyl-CoA (R01177, EC 2.3.1.9). Catalysed by acetyl-CoA C-acetyltransferase: QEV83_07640, QEV83_14750, QEV83_17270.
  Crotonoyl-CoA <=> (S)-3-Hydroxybutanoyl-CoA. (S)-3-Hydroxybutanoyl-CoA <=> Crotonoyl-CoA + H2O (R03026, EC 4.2.1.17). Catalysed by 3-hydroxyacyl-CoA dehydrogenase / enoyl-CoA hydratase / 3-hydroxybutyryl-CoA epimerase: QEV83_17260; 3-hydroxyacyl-CoA dehydrogenase / enoyl-CoA hydratase / 3-hydroxybutyryl-CoA epimerase / enoyl-CoA isomerase: fadB.
  (S)-3-Hydroxybutanoyl-CoA <=> Acetoacetyl-CoA. (S)-3-Hydroxybutanoyl-CoA + NAD+ <=> Acetoacetyl-CoA + NADH + H+ (R01975, EC 1.1.1.35). Catalysed by 3-hydroxyacyl-CoA dehydrogenase / enoyl-CoA hydratase / 3-hydroxybutyryl-CoA epimerase: QEV83_17260; 3-hydroxyacyl-CoA dehydrogenase / enoyl-CoA hydratase / 3-hydroxybutyryl-CoA epimerase / enoyl-CoA isomerase: fadB.
  Acetoacetyl-CoA <=> Acetyl-CoA. 2 Acetyl-CoA <=> CoA + Acetoacetyl-CoA (R00238, EC 2.3.1.9). Catalysed by acetyl-CoA C-acetyltransferase: QEV83_07640, QEV83_14750, QEV83_17270.
  Hexadecanoic acid => Palmitoyl-CoA. ATP + Hexadecanoic acid + CoA <=> AMP + Palmitoyl-CoA + Diphosphate (R01280, EC 6.2.1.3). Catalysed by long-chain-fatty-acid---CoA ligase: QEV83_01070, QEV83_15220.
  Hexadecanoyl-[acp] => 3-Oxostearoyl-[acp]. Hexadecanoyl-[acp] + Malonyl-[acyl-carrier protein] <=> 3-Oxostearoyl-[acp] + Acyl-carrier protein + CO2 (R07762, EC 2.3.1.179, 2.3.1.41). Catalysed by 3-oxoacyl-[acyl-carrier-protein] synthase I: fabB; 3-oxoacyl-[acyl-carrier-protein] synthase II: fabF.
  3-Oxostearoyl-[acp] => (3R)-3-Hydroxyoctadecanoyl-[acyl-carrier protein]. 3-Oxostearoyl-[acp] + NADPH + H+ <=> (3R)-3-Hydroxyoctadecanoyl-[acyl-carrier protein] + NADP+ (R07763, EC 1.1.1.100). Catalysed by 3-oxoacyl-[acyl-carrier protein] reductase: fabG, QEV83_15865.
  (3R)-3-Hydroxyoctadecanoyl-[acyl-carrier protein] => (2E)-Octadecenoyl-[acp]. (3R)-3-Hydroxyoctadecanoyl-[acyl-carrier protein] <=> (2E)-Octadecenoyl-[acp] + H2O (R07764, EC 2.3.1.-, 4.2.1.-). Catalysed by 3-hydroxyacyl-[acyl-carrier-protein] dehydratase: fabZ.
  (2E)-Octadecenoyl-[acp] => Octadecanoyl-[acyl-carrier protein]. (2E)-Octadecenoyl-[acp] + NADH + H+ <=> Octadecanoyl-[acyl-carrier protein] + NAD+ (R07765, EC 1.3.1.9). Catalysed by enoyl-[acyl-carrier protein] reductase I: fabI.

## Modules complete in this genome
  beta-Oxidation, acyl-CoA synthesis (M00086)
  Fatty acid biosynthesis, initiation (M00082)
  Fatty acid biosynthesis, elongation (M00083)
